. (ModelSEED/MicrobiomeNotebooks): Glycerophospholipid metabolism
Organism: Parabacteroides distasonis ATCC 8503
10 reactions and 4 genes.
The model file names no subsystems; reactions are grouped by the subsystem or pathway that their identifiers have in BiGG, VMH, KEGG or MetaCyc, so a group may be only a fragment of its pathway.

reaction | equation | compartment | EC | gene rule | PMID
sn-Glycero-3-phosphocholine glycerophosphohydrolase | H2O + Glycerophosphocholine -> H+ + Glycerol-3-phosphate + Choline | cytosol | 3.1.4.2, 3.1.4.46 | MGNFBC_02095 or MGNFBC_20275 | -
sn-Glycerol-3-phosphate:NADP+ 2-oxidoreductase | NADP + Glycerol-3-phosphate <-> NADPH + H+ + Glycerone-phosphate | cytosol | 1.1.1.94 | MGNFBC_00760 | -
sn-Glycerol-3-phosphate:NAD+ 2-oxidoreductase | NAD + Glycerol-3-phosphate <-> NADH + H+ + Glycerone-phosphate | cytosol | 1.1.1.8, 1.1.1.94 | MGNFBC_00760 | -
CTP:sn-glycerol-3-phosphate cytidylyltransferase | CTP + Glycerol-3-phosphate -> PPi + CDPglycerol | cytosol | 2.7.7.39 | MGNFBC_00985 | -
Geranylgeranyl diphosphate:sn-glyceryl phosphate geranylgeranyltransferase | Glycerol-3-phosphate + Geranylgeranyl diphosphate -> sn-3-O-(Geranylgeranyl)glycerol 1-phosphate + PPi | cytosol | 2.5.1.41 | - | -
Geranylgeranyl diphosphate:sn-3-O-(geranylgeranyl)glycerol 1-phosphate geranylgeranyltransferase | Geranylgeranyl diphosphate + sn-3-O-(Geranylgeranyl)glycerol 1-phosphate -> 2,3-Bis-O-(geranylgeranyl)glycerol 1-phosphate + PPi + H+ | cytosol | 2.5.1.42 | - | -
CTP:2,3-bis-O-(geranylgeranyl)-sn-glycerol-1-phosphatecytidylyltransferase | CTP + 2,3-Bis-O-(geranylgeranyl)glycerol 1-phosphate -> PPi + CDP-2,3-bis-O-(geranylgeranyl)-sn-glycerol | cytosol | 2.7.7.67 | - | -
CDP-2,3-bis-O-(geranylgeranyl)-sn-glycerol:L-serine 2,3-bis-O-(geranylgeranyl)-sn-glycerol phosphotransferase | CDP-2,3-bis-O-(geranylgeranyl)-sn-glycerol + L-Serine -> CMP + H+ + (2S,8S,12E,16E,20E)-2-azaniumyl-13,17,21,25-tetramethyl-5-oxido-8-{[(2E,6E,10E)-3,7,11,15-tetramethylhexadeca-2,6,10,14-tetraen-1-yl]oxy}-4,6,10-trioxa-5-phosphahexacosa-12,16,20,24-tetraen-1-oate 5-oxide | cytosol | 2.7.8.38 | - | -
2,3-bis-(O-phytany)l-sn-glycerol 1-phosphate:NAD+ oxidoreductase | 8 NADH + 8 H+ + 2,3-Bis-O-(geranylgeranyl)glycerol 1-phosphate -> 8 NAD + (2S)-2,3-bis{[(3R,7R,11R)-3,7,11,15-tetramethylhexadecyl]oxy}propyl phosphate | cytosol | 1.3.1.101 | - | -
sn-Glycero-3-phosphoethanolamine glycerophosphohydrolase | H2O + Glycerophosphoethanolamine -> H+ + Glycerol-3-phosphate + Aminoethanol | cytosol | 3.1.4.2, 3.1.4.46 | MGNFBC_02095 or MGNFBC_20275 | -

Genes: MGNFBC_00760, MGNFBC_02095, MGNFBC_20275, MGNFBC_00985